One subsystem of ecModel (SysBioChalmers/EnzymeConstrained_humanModels), a genome-scale metabolic model of Homo sapiens: 25 reactions and 15 genes.

1. (arm)
   4 Fe2+ + 4 H+ + O2 => pmet_HMR_3991  (extracellular)
   Genes: HPS3 or FXN or FTH1

2. (No1)
   pmet_HMR_3991 + 0.0022002 prot_Q969F9 => 4 Fe3+ + 2 H2O  (extracellular)
   Genes: HPS3

3. (No2)
   pmet_HMR_3991 + 0.0022002 prot_Q16595 => 4 Fe3+ + 2 H2O  (extracellular)
   Genes: FXN

4. (No3)
   pmet_HMR_3991 + 0.0022002 prot_P02794 => 4 Fe3+ + 2 H2O  (extracellular)
   Genes: FTH1

5. (arm)
   2-amino-3-oxoadipate + H+ => pmet_HMR_4657  (mitochondria)
   Genes: ALAS1 or CPNE7

6. (No1)
   0.00030193 prot_P13196 [extracellular] + pmet_HMR_4657 [mitochondria] => 5-aminolevulinate [mitochondria] + CO2 [mitochondria]
   Genes: ALAS1

7. (No2)
   0.00030193 prot_Q9UBL6 [extracellular] + pmet_HMR_4657 [mitochondria] => 5-aminolevulinate [mitochondria] + CO2 [mitochondria]
   Genes: CPNE7

8. (No1)
   2 5-aminolevulinate [cytosol] + 7.8324e-05 prot_P13716 [extracellular] => H+ [cytosol] + 2 H2O [cytosol] + porphobilinogen [cytosol]
   Genes: ALAD

9. (No1)
   H2O [cytosol] + 4 porphobilinogen [cytosol] + 0.0044444 prot_P08397 [extracellular] => 4 H+ [cytosol] + hydroxymethylbilane [cytosol] + 4 NH3 [cytosol]
   Genes: HMBS

10. (reversible)
   hydroxymethylbilane => H2O + uroporphyrinogen I  (cytosol)

11. HMR 4771
   H2O + uroporphyrinogen I => hydroxymethylbilane  (cytosol)

12. (No1)
   hydroxymethylbilane [cytosol] + 3.1211e-07 prot_P10746 [extracellular] => H2O [cytosol] + uroporphyrinogen III [cytosol]
   Genes: UROS

13. (No1)
   4 H+ [cytosol] + uroporphyrinogen III [cytosol] + 0.00087627 prot_P06132 [extracellular] => 4 CO2 [cytosol] + coproporphyrinogen III [cytosol]
   Genes: UROD

14. (No1)
   coproporphyrinogen III [cytosol] + 2 H+ [cytosol] + O2 [cytosol] + 0.01634 prot_P36551 [extracellular] => 2 CO2 [cytosol] + 2 H2O [cytosol] + protoporphyrinogen IX [cytosol]
   Genes: CPOX

15. (No1)
   3 O2 [cytosol] + protoporphyrinogen IX [cytosol] + 0.0055556 prot_P50336 [extracellular] => 3 H2O2 [cytosol] + protoporphyrin [cytosol]
   Genes: PPOX

16. (No1)
   4 H+ [cytosol] + uroporphyrinogen I [cytosol] + 0.00087627 prot_P06132 [extracellular] => 4 CO2 [cytosol] + coproporphyrinogen I [cytosol]
   Genes: UROD

17. (No1)
   3 O2 [mitochondria] + protoporphyrinogen IX [mitochondria] + 0.0055556 prot_P50336 [extracellular] => 3 H2O2 [mitochondria] + protoporphyrin [mitochondria]
   Genes: PPOX

18. (No1)
   Fe2+ [mitochondria] + protoporphyrin [mitochondria] + 0.0027778 prot_P22830 [extracellular] => 2 H+ [cytosol] + heme [mitochondria]
   Genes: FECH

19. (No1)
   apocytochrome-C [mitochondria] + heme [mitochondria] + 1.5263e-07 prot_P53701 [extracellular] => cytochrome-C [mitochondria]
   Genes: HCCS

20. (arm)
   biliverdin + H+ + NADH => pmet_HMR_4764  (cytosol)
   Genes: BLVRB or BLVRA

21. (No1)
   pmet_HMR_4764 [cytosol] + 2.9301e-06 prot_P30043 [extracellular] => bilirubin [cytosol] + NAD+ [cytosol]
   Genes: BLVRB

22. (No2)
   pmet_HMR_4764 [cytosol] + 2.9301e-06 prot_P53004 [extracellular] => bilirubin [cytosol] + NAD+ [cytosol]
   Genes: BLVRA

23. (arm)
   biliverdin + H+ + NADPH => pmet_HMR_8634  (cytosol)
   Genes: BLVRB or BLVRA

24. (No1)
   2.9301e-06 prot_P30043 [extracellular] + pmet_HMR_8634 [cytosol] => bilirubin [cytosol] + NADP+ [cytosol]
   Genes: BLVRB

25. (No2)
   2.9301e-06 prot_P53004 [extracellular] + pmet_HMR_8634 [cytosol] => bilirubin [cytosol] + NADP+ [cytosol]
   Genes: BLVRA

Genes: HPS3, FXN, FTH1, ALAS1, CPNE7, ALAD, HMBS, UROS, UROD, CPOX, PPOX, FECH, HCCS, BLVRB, BLVRA

Subsystem: Porphyrin metabolism